One subsystem of metaCycRxns (SysBioChalmers/RAVEN), a genome-scale metabolic model of an organism or community that the file does not name: 11 reactions.

- CPD3DJ-82 + H2O ⇌ Sphinganine + Carboxylates. RXN-13733 (EC 3.5.1.23), no gene assigned. PMID 5775951, 5805303.
- ATP + Sphinganine → ADP + Sphinganine 1-phosphate + H+. ATP:sphinganine 1-phosphotransferase (EC 2.7.1.91), no gene assigned.
- Sphinganine 1-phosphate → Hexadecanal + Phosphoethanolamine. Sphinganine-1-phosphate pamlmitaldehyde-lyase (EC 4.1.2.27), no gene assigned.
- Sphinganine 1-phosphate + H2O → Sphinganine + Phosphate. dihydrosphingosine phosphatase, no gene assigned.
- (4R)-4-hydroxy-N-[(2R)-2-hydroxy-very-long-chain-acyl]-1-O-[hydroxy(6-O-{6-O-[(1D-myo-inositol-1-O-yl)phosphoryl]-alpha-D-mannosyl}-1D-myo-inositol-1-O-yl)hydroxyphosphoryl]sphinganine + H2O → phosphoinositol-alpha-mannoside-phosphoinositol + a very-long-chain (2'R)-2'-hydroxy-phytoceramide. RXN-13732, no gene assigned.
- a very-long-chain (2'R)-2'-hydroxy-phytoceramide + H2O → a phytosphingenine + a very-long-chain (2R)-2-hydroxy fatty acid. Phytoceramidase (EC 3.5.1.23), no gene assigned. PMID 5775951, 5805303.
- VLC-MIPC + H2O → D-mannosyl-1D-myo-inositol (1)-monophosphate + H+ + a very-long-chain (2'R)-2'-hydroxy-phytoceramide. RXN-13731, no gene assigned.
- (4R)-4-hydroxy-N-[(2R)-2-hydroxy-very-long-chain-acyl]-1-O-[(1D-myo-inositol-1-O-yl)hydroxyphosphoryl]sphinganine + H2O → Inositol 1-phosphate + H+ + a very-long-chain (2'R)-2'-hydroxy-phytoceramide. RXN-13730, no gene assigned.
- (2S,3S,4R)-2-ammonio-3,4-dihydroxyoctadecyl phosphate + H2O → Phytosphingosine + Phosphate. sphingoid base phosphate phosphatase, no gene assigned.
- ATP + Phytosphingosine → ADP + (2S,3S,4R)-2-ammonio-3,4-dihydroxyoctadecyl phosphate + H+. PHS kinase (EC 2.7.1.91), no gene assigned.
- (2S,3S,4R)-2-ammonio-3,4-dihydroxyoctadecyl phosphate → (2R)-2-hydroxyhexadecanal + Phosphoethanolamine. RXN-13729 (EC 4.1.2.27), no gene assigned.

Subsystem: sphingolipid recycling and degradation (yeast)